ectoine biosynthesis in Limosilactobacillus reuteri
Subsystem of I49 (AGStecher/OMM12-Resource), a genome-scale metabolic model of Limosilactobacillus reuteri. It holds 3 reactions and 3 genes.

1. ATP:L-aspartate 4-phosphotransferase (rxn00337_c0), EC 2.7.2.4
   ATP + L-Aspartate ⇌ ADP + 4-Phospho-L-aspartate  (cytosol)
   Genes: QQR14984_1

2. L-Aspartate-4-semialdehyde:NADP+ oxidoreductase (phosphorylating) (rxn01643_c0), EC 1.2.1.11
   Phosphate + NADP + L-Aspartate4-semialdehyde ⇌ H+ + NADPH + 4-Phospho-L-aspartate  (cytosol)
   Genes: QQR14977_1

3. L-2,4-diaminobutyrate:2-oxoglutarate 4-aminotransferase (rxn04786_c0), EC 2.6.1.76
   L-Glutamate + L-Aspartate4-semialdehyde ⇌ 2-Oxoglutarate + L-2,4-Diaminobutyrate  (cytosol)
   Genes: QQR15404_1

Genes: QQR14984_1, QQR14977_1, QQR15404_1